A KEGG organism pathway
Organism: Janibacter sp. YB324 (Prokaryotes > Bacteria > Actinomycetota > Janibacter)
The steps and any description are KEGG's general ones. This genome's genes are matched to them by orthology.
Only part of this genome's gene assignments is listed here.

[Reaction sequence 1 (genes listed for only part of it)]
1. Palmitoyl-CoA => trans-Hexadec-2-enoyl-CoA. Palmitoyl-CoA + FAD <=> trans-Hexadec-2-enoyl-CoA + FADH2 (R01279, EC 1.3.3.6, 1.3.8.7, 1.3.8.8). Catalysed by acyl-CoA oxidase: H7A72_07195; acyl-CoA dehydrogenase: H7A72_02570, H7A72_02625, H7A72_13995; long-chain-acyl-CoA dehydrogenase: H7A72_00335.
2. trans-Hexadec-2-enoyl-CoA <=> (S)-3-Hydroxyhexadecanoyl-CoA. (S)-3-Hydroxyhexadecanoyl-CoA <=> trans-Hexadec-2-enoyl-CoA + H2O (R04738, EC 4.2.1.17). Catalysed by enoyl-CoA hydratase: H7A72_04400; 3-hydroxyacyl-CoA dehydrogenase / enoyl-CoA hydratase / 3-hydroxybutyryl-CoA epimerase: H7A72_00325.
3. (S)-3-Hydroxyhexadecanoyl-CoA <=> 3-Oxopalmitoyl-CoA. (S)-3-Hydroxyhexadecanoyl-CoA + NAD+ <=> 3-Oxopalmitoyl-CoA + NADH + H+ (R04737, EC 1.1.1.35). Catalysed by 3-hydroxyacyl-CoA dehydrogenase / enoyl-CoA hydratase / 3-hydroxybutyryl-CoA epimerase: H7A72_00325.
4. 3-Oxopalmitoyl-CoA <=> Tetradecanoyl-CoA + Acetyl-CoA. Tetradecanoyl-CoA + Acetyl-CoA <=> CoA + 3-Oxopalmitoyl-CoA (R03991, EC 2.3.1.16). Catalysed by acetyl-CoA acyltransferase: H7A72_07000.
5. Tetradecanoyl-CoA => trans-Tetradec-2-enoyl-CoA. Tetradecanoyl-CoA + FAD <=> trans-Tetradec-2-enoyl-CoA + FADH2 (R03990, EC 1.3.3.6, 1.3.8.7, 1.3.8.8). Catalysed by acyl-CoA oxidase: H7A72_07195; acyl-CoA dehydrogenase: H7A72_02570, H7A72_02625, H7A72_13995; long-chain-acyl-CoA dehydrogenase: H7A72_00335.
6. trans-Tetradec-2-enoyl-CoA <=> (S)-3-Hydroxytetradecanoyl-CoA. (S)-3-Hydroxytetradecanoyl-CoA <=> trans-Tetradec-2-enoyl-CoA + H2O (R04740, EC 4.2.1.17). Catalysed by enoyl-CoA hydratase: H7A72_04400; 3-hydroxyacyl-CoA dehydrogenase / enoyl-CoA hydratase / 3-hydroxybutyryl-CoA epimerase: H7A72_00325.
7. (S)-3-Hydroxytetradecanoyl-CoA <=> 3-Oxotetradecanoyl-CoA. (S)-3-Hydroxytetradecanoyl-CoA + NAD+ <=> 3-Oxotetradecanoyl-CoA + NADH (R04739, EC 1.1.1.35). Catalysed by 3-hydroxyacyl-CoA dehydrogenase / enoyl-CoA hydratase / 3-hydroxybutyryl-CoA epimerase: H7A72_00325.
8. 3-Oxotetradecanoyl-CoA <=> Lauroyl-CoA + Acetyl-CoA. Lauroyl-CoA + Acetyl-CoA <=> CoA + 3-Oxotetradecanoyl-CoA (R03858, EC 2.3.1.16). Catalysed by acetyl-CoA acyltransferase: H7A72_07000.
9. Lauroyl-CoA => 2-trans-Dodecenoyl-CoA. Lauroyl-CoA + FAD <=> 2-trans-Dodecenoyl-CoA + FADH2 (R03857, EC 1.3.3.6, 1.3.8.7, 1.3.8.8). Catalysed by acyl-CoA oxidase: H7A72_07195; acyl-CoA dehydrogenase: H7A72_02570, H7A72_02625, H7A72_13995; long-chain-acyl-CoA dehydrogenase: H7A72_00335.
10. 2-trans-Dodecenoyl-CoA <=> (S)-3-Hydroxydodecanoyl-CoA. (S)-3-Hydroxydodecanoyl-CoA <=> 2-trans-Dodecenoyl-CoA + H2O (R04170, EC 4.2.1.17). Catalysed by enoyl-CoA hydratase: H7A72_04400; 3-hydroxyacyl-CoA dehydrogenase / enoyl-CoA hydratase / 3-hydroxybutyryl-CoA epimerase: H7A72_00325.
11. (S)-3-Hydroxydodecanoyl-CoA <=> 3-Oxododecanoyl-CoA. (S)-3-Hydroxydodecanoyl-CoA + NAD+ <=> 3-Oxododecanoyl-CoA + NADH + H+ (R04741, EC 1.1.1.35). Catalysed by 3-hydroxyacyl-CoA dehydrogenase / enoyl-CoA hydratase / 3-hydroxybutyryl-CoA epimerase: H7A72_00325.
12. 3-Oxododecanoyl-CoA <=> Decanoyl-CoA + Acetyl-CoA. Decanoyl-CoA + Acetyl-CoA <=> CoA + 3-Oxododecanoyl-CoA (R04742, EC 2.3.1.16). Catalysed by acetyl-CoA acyltransferase: H7A72_07000.
13. Decanoyl-CoA => trans-Dec-2-enoyl-CoA. Decanoyl-CoA + FAD <=> trans-Dec-2-enoyl-CoA + FADH2 (R04754, EC 1.3.3.6, 1.3.8.7, 1.3.8.8). Catalysed by acyl-CoA oxidase: H7A72_07195; acyl-CoA dehydrogenase: H7A72_02570, H7A72_02625, H7A72_13995; long-chain-acyl-CoA dehydrogenase: H7A72_00335.
14. trans-Dec-2-enoyl-CoA <=> (S)-Hydroxydecanoyl-CoA. (S)-Hydroxydecanoyl-CoA <=> trans-Dec-2-enoyl-CoA + H2O (R04744, EC 4.2.1.17). Catalysed by enoyl-CoA hydratase: H7A72_04400; 3-hydroxyacyl-CoA dehydrogenase / enoyl-CoA hydratase / 3-hydroxybutyryl-CoA epimerase: H7A72_00325.
15. (S)-Hydroxydecanoyl-CoA <=> 3-Oxodecanoyl-CoA. Reaction R04743.
16. 3-Oxodecanoyl-CoA <=> Octanoyl-CoA + Acetyl-CoA. Octanoyl-CoA + Acetyl-CoA <=> CoA + 3-Oxodecanoyl-CoA (R03778, EC 2.3.1.16). Catalysed by acetyl-CoA acyltransferase: H7A72_07000.
17. Octanoyl-CoA => trans-Oct-2-enoyl-CoA. Octanoyl-CoA + FAD <=> trans-Oct-2-enoyl-CoA + FADH2 (R03777, EC 1.3.3.6, 1.3.8.7, 1.3.8.8). Catalysed by acyl-CoA oxidase: H7A72_07195; acyl-CoA dehydrogenase: H7A72_02570, H7A72_02625, H7A72_13995; long-chain-acyl-CoA dehydrogenase: H7A72_00335.
18. trans-Oct-2-enoyl-CoA <=> (S)-3-Hydroxyoctanoyl-CoA. (S)-3-Hydroxyoctanoyl-CoA <=> trans-Oct-2-enoyl-CoA + H2O (R04746, EC 4.2.1.17). Catalysed by enoyl-CoA hydratase: H7A72_04400; 3-hydroxyacyl-CoA dehydrogenase / enoyl-CoA hydratase / 3-hydroxybutyryl-CoA epimerase: H7A72_00325.
19. (S)-3-Hydroxyoctanoyl-CoA <=> 3-Oxooctanoyl-CoA. (S)-3-Hydroxyoctanoyl-CoA + NAD+ <=> 3-Oxooctanoyl-CoA + NADH + H+ (R04745, EC 1.1.1.35). Catalysed by 3-hydroxyacyl-CoA dehydrogenase / enoyl-CoA hydratase / 3-hydroxybutyryl-CoA epimerase: H7A72_00325.
20. 3-Oxooctanoyl-CoA <=> Hexanoyl-CoA + Acetyl-CoA. Hexanoyl-CoA + Acetyl-CoA <=> CoA + 3-Oxooctanoyl-CoA (R04747, EC 2.3.1.16). Catalysed by acetyl-CoA acyltransferase: H7A72_07000.
21. Hexanoyl-CoA => trans-Hex-2-enoyl-CoA. Hexanoyl-CoA + FAD <=> trans-Hex-2-enoyl-CoA + FADH2 (R04751, EC 1.3.3.6, 1.3.8.7, 1.3.8.8). Catalysed by acyl-CoA oxidase: H7A72_07195; acyl-CoA dehydrogenase: H7A72_02570, H7A72_02625, H7A72_13995; long-chain-acyl-CoA dehydrogenase: H7A72_00335.
22. trans-Hex-2-enoyl-CoA <=> (S)-Hydroxyhexanoyl-CoA. (S)-Hydroxyhexanoyl-CoA <=> trans-Hex-2-enoyl-CoA + H2O (R04749, EC 4.2.1.17). Catalysed by enoyl-CoA hydratase: H7A72_04400; 3-hydroxyacyl-CoA dehydrogenase / enoyl-CoA hydratase / 3-hydroxybutyryl-CoA epimerase: H7A72_00325.
23. (S)-Hydroxyhexanoyl-CoA <=> 3-Oxohexanoyl-CoA. (S)-Hydroxyhexanoyl-CoA + NAD+ <=> 3-Oxohexanoyl-CoA + NADH + H+ (R04748, EC 1.1.1.35). Catalysed by 3-hydroxyacyl-CoA dehydrogenase / enoyl-CoA hydratase / 3-hydroxybutyryl-CoA epimerase: H7A72_00325.
24. 3-Oxohexanoyl-CoA <=> Butanoyl-CoA + Acetyl-CoA. Acetyl-CoA + Butanoyl-CoA <=> CoA + 3-Oxohexanoyl-CoA (R01177, EC 2.3.1.16, 2.3.1.9). Catalysed by acetyl-CoA C-acetyltransferase: H7A72_00320, H7A72_00625, H7A72_02640, H7A72_04325, H7A72_06365, H7A72_11205; acetyl-CoA acyltransferase: H7A72_07000.
25. Butanoyl-CoA <=> Crotonoyl-CoA. Butanoyl-CoA + FAD <=> FADH2 + Crotonoyl-CoA (R01175, EC 1.3.3.6, 1.3.8.7). Catalysed by acyl-CoA oxidase: H7A72_07195; acyl-CoA dehydrogenase: H7A72_02570, H7A72_02625, H7A72_13995.
26. Crotonoyl-CoA <=> (S)-3-Hydroxybutanoyl-CoA. (S)-3-Hydroxybutanoyl-CoA <=> Crotonoyl-CoA + H2O (R03026, EC 4.2.1.17). Catalysed by enoyl-CoA hydratase: H7A72_04400; 3-hydroxyacyl-CoA dehydrogenase / enoyl-CoA hydratase / 3-hydroxybutyryl-CoA epimerase: H7A72_00325.
27. (S)-3-Hydroxybutanoyl-CoA <=> Acetoacetyl-CoA. (S)-3-Hydroxybutanoyl-CoA + NAD+ <=> Acetoacetyl-CoA + NADH + H+ (R01975, EC 1.1.1.35). Catalysed by 3-hydroxyacyl-CoA dehydrogenase / enoyl-CoA hydratase / 3-hydroxybutyryl-CoA epimerase: H7A72_00325.
28. Acetoacetyl-CoA <=> Acetyl-CoA. 2 Acetyl-CoA <=> CoA + Acetoacetyl-CoA (R00238, EC 2.3.1.16, 2.3.1.9). Catalysed by acetyl-CoA C-acetyltransferase: H7A72_00320, H7A72_00625, H7A72_02640, H7A72_04325, H7A72_06365, H7A72_11205; acetyl-CoA acyltransferase: H7A72_07000.

[Reaction sequence 2 (genes listed for only part of it)]
1. Acetyl-CoA => Malonyl-CoA. ATP + Acetyl-CoA + HCO3- <=> ADP + Orthophosphate + Malonyl-CoA (R00742, EC 6.4.1.2). Catalysed by acetyl-CoA/propionyl-CoA/long-chain acyl-CoA carboxylase, biotin carboxylase, biotin carboxyl carrier protein: H7A72_11665; acetyl-CoA/propionyl-CoA carboxylase carboxyl transferase subunit: H7A72_09445.
2. Malonyl-CoA => Malonyl-[acyl-carrier protein]. Malonyl-CoA + Acyl-carrier protein <=> CoA + Malonyl-[acyl-carrier protein] (R01626, EC 2.3.1.39). Catalysed by [acyl-carrier-protein] S-malonyltransferase: H7A72_09425.
3. From the substrate of step 1: Acetyl-CoA => Acetyl-[acyl-carrier protein]. Reaction R01624.
4. Acetyl-[acyl-carrier protein] + Malonyl-[acyl-carrier protein] => Acetoacetyl-[acp]. Acetyl-[acyl-carrier protein] + Malonyl-[acyl-carrier protein] <=> Acetoacetyl-[acp] + CO2 + Acyl-carrier protein (R04355, EC 2.3.1.179). Catalysed by 3-oxoacyl-[acyl-carrier-protein] synthase II: fabF (H7A72_09440).
- Alternative to steps 3-4: Acetyl-CoA + Malonyl-[acyl-carrier protein] => Acetoacetyl-[acp]. Acetyl-CoA + Malonyl-[acyl-carrier protein] <=> Acetoacetyl-[acp] + CoA + CO2 (R10707, EC 2.3.1.180). Catalysed by 3-oxoacyl-[acyl-carrier-protein] synthase III: H7A72_09430.

[Further reactions]
- Acetoacetyl-[acp] => (3R)-3-Hydroxybutanoyl-[acyl-carrier protein]. (3R)-3-Hydroxybutanoyl-[acyl-carrier protein] + NADP+ <=> Acetoacetyl-[acp] + NADPH + H+ (R04533, EC 1.1.1.100). Catalysed by 3-oxoacyl-[acyl-carrier protein] reductase: H7A72_02610, fabG (H7A72_06370), H7A72_07220, fabG (H7A72_09780), H7A72_13120, H7A72_14860.
- Butyryl-[acp] + Malonyl-[acyl-carrier protein] => 3-Oxohexanoyl-[acp]. Butyryl-[acp] + Malonyl-[acyl-carrier protein] <=> 3-Oxohexanoyl-[acp] + CO2 + Acyl-carrier protein (R04952, EC 2.3.1.179). Catalysed by 3-oxoacyl-[acyl-carrier-protein] synthase II: fabF.
- 3-Oxohexanoyl-[acp] => (3R)-3-Hydroxyhexanoyl-[acyl-carrier protein]. (3R)-3-Hydroxyhexanoyl-[acyl-carrier protein] + NADP+ <=> 3-Oxohexanoyl-[acp] + NADPH + H+ (R04953, EC 1.1.1.100). Catalysed by 3-oxoacyl-[acyl-carrier protein] reductase: H7A72_02610, fabG, H7A72_07220, H7A72_13120, H7A72_14860.
- Hexanoyl-[acp] + Malonyl-[acyl-carrier protein] => 3-Oxooctanoyl-[acp]. Hexanoyl-[acp] + Malonyl-[acyl-carrier protein] <=> 3-Oxooctanoyl-[acp] + CO2 + Acyl-carrier protein (R04957, EC 2.3.1.179). Catalysed by 3-oxoacyl-[acyl-carrier-protein] synthase II: fabF.
- 3-Oxooctanoyl-[acp] => (3R)-3-Hydroxyoctanoyl-[acyl-carrier protein]. (3R)-3-Hydroxyoctanoyl-[acyl-carrier protein] + NADP+ <=> 3-Oxooctanoyl-[acp] + NADPH + H+ (R04536, EC 1.1.1.100). Catalysed by 3-oxoacyl-[acyl-carrier protein] reductase: H7A72_02610, fabG, H7A72_07220, H7A72_13120, H7A72_14860.
- Octanoyl-[acp] + Malonyl-[acyl-carrier protein] => 3-Oxodecanoyl-[acp]. Octanoyl-[acp] + Malonyl-[acyl-carrier protein] <=> 3-Oxodecanoyl-[acp] + CO2 + Acyl-carrier protein (R04960, EC 2.3.1.179). Catalysed by 3-oxoacyl-[acyl-carrier-protein] synthase II: fabF.
- 3-Oxodecanoyl-[acp] => (3R)-3-Hydroxydecanoyl-[acyl-carrier protein]. (3R)-3-Hydroxydecanoyl-[acyl-carrier protein] + NADP+ <=> 3-Oxodecanoyl-[acp] + NADPH (R04534, EC 1.1.1.100). Catalysed by 3-oxoacyl-[acyl-carrier protein] reductase: H7A72_02610, fabG, H7A72_07220, H7A72_13120, H7A72_14860.
- Decanoyl-[acp] + Malonyl-[acyl-carrier protein] => 3-Oxododecanoyl-[acp]. Decanoyl-[acp] + Malonyl-[acyl-carrier protein] <=> 3-Oxododecanoyl-[acp] + CO2 + Acyl-carrier protein (R04963, EC 2.3.1.179). Catalysed by 3-oxoacyl-[acyl-carrier-protein] synthase II: fabF.
- 3-Oxododecanoyl-[acp] => (3R)-3-Hydroxydodecanoyl-[acyl-carrier protein]. (3R)-3-Hydroxydodecanoyl-[acyl-carrier protein] + NADP+ <=> 3-Oxododecanoyl-[acp] + NADPH + H+ (R04964, EC 1.1.1.100). Catalysed by 3-oxoacyl-[acyl-carrier protein] reductase: H7A72_02610, fabG, H7A72_07220, H7A72_13120, H7A72_14860.
- Dodecanoyl-[acyl-carrier protein] + Malonyl-[acyl-carrier protein] => 3-Oxotetradecanoyl-[acp]. Dodecanoyl-[acyl-carrier protein] + Malonyl-[acyl-carrier protein] <=> 3-Oxotetradecanoyl-[acp] + CO2 + Acyl-carrier protein (R04726, EC 2.3.1.179). Catalysed by 3-oxoacyl-[acyl-carrier-protein] synthase II: fabF.
- 3-Oxotetradecanoyl-[acp] => (3R)-3-Hydroxytetradecanoyl-[acyl-carrier protein]. (3R)-3-Hydroxytetradecanoyl-[acyl-carrier protein] + NADP+ <=> 3-Oxotetradecanoyl-[acp] + NADPH + H+ (R04566, EC 1.1.1.100). Catalysed by 3-oxoacyl-[acyl-carrier protein] reductase: H7A72_02610, fabG, H7A72_07220, H7A72_13120, H7A72_14860.
- Tetradecanoyl-[acp] + Malonyl-[acyl-carrier protein] => 3-Oxohexadecanoyl-[acp]. Tetradecanoyl-[acp] + Malonyl-[acyl-carrier protein] <=> 3-Oxohexadecanoyl-[acp] + CO2 + Acyl-carrier protein (R04968, EC 2.3.1.179). Catalysed by 3-oxoacyl-[acyl-carrier-protein] synthase II: fabF.
- 3-Oxohexadecanoyl-[acp] => (3R)-3-Hydroxypalmitoyl-[acyl-carrier protein]. (3R)-3-Hydroxypalmitoyl-[acyl-carrier protein] + NADP+ <=> 3-Oxohexadecanoyl-[acp] + NADPH + H+ (R04543, EC 1.1.1.100). Catalysed by 3-oxoacyl-[acyl-carrier protein] reductase: H7A72_02610, fabG, H7A72_07220, H7A72_13120, H7A72_14860.
- (6Z,9Z,12Z,15Z,18Z,21Z)-Tetracosahexaenoyl-CoA => (2E,6Z,9Z,12Z,15Z,18Z,21Z)-Tetracosaheptaenoyl-CoA. (6Z,9Z,12Z,15Z,18Z,21Z)-Tetracosahexaenoyl-CoA + Oxygen <=> (2E,6Z,9Z,12Z,15Z,18Z,21Z)-Tetracosaheptaenoyl-CoA + Hydrogen peroxide (R07934, EC 1.3.3.6). Catalysed by acyl-CoA oxidase: H7A72_07195.
- (6Z,9Z,12Z,15Z,18Z)-Tetracosapentaenoyl-CoA => (2E,6Z,9Z,12Z,15Z,18Z)-Tetracosahexaenoyl-CoA. (6Z,9Z,12Z,15Z,18Z)-Tetracosapentaenoyl-CoA + Oxygen <=> (2E,6Z,9Z,12Z,15Z,18Z)-Tetracosahexaenoyl-CoA + Hydrogen peroxide (R07950, EC 1.3.3.6). Catalysed by acyl-CoA oxidase: H7A72_07195.
- Hexadecanoic acid => Palmitoyl-CoA. ATP + Hexadecanoic acid + CoA <=> AMP + Palmitoyl-CoA + Diphosphate (R01280, EC 6.2.1.3). Catalysed by long-chain-fatty-acid---CoA ligase: H7A72_02620, H7A72_02650, H7A72_04505, H7A72_05430, H7A72_06695, H7A72_15725.
- Hexadecanoyl-[acp] => 3-Oxostearoyl-[acp]. Hexadecanoyl-[acp] + Malonyl-[acyl-carrier protein] <=> 3-Oxostearoyl-[acp] + Acyl-carrier protein + CO2 (R07762, EC 2.3.1.179). Catalysed by 3-oxoacyl-[acyl-carrier-protein] synthase II: fabF.
- 3-Oxostearoyl-[acp] => (3R)-3-Hydroxyoctadecanoyl-[acyl-carrier protein]. 3-Oxostearoyl-[acp] + NADPH + H+ <=> (3R)-3-Hydroxyoctadecanoyl-[acyl-carrier protein] + NADP+ (R07763, EC 1.1.1.100). Catalysed by 3-oxoacyl-[acyl-carrier protein] reductase: H7A72_02610, fabG, H7A72_07220, H7A72_13120, H7A72_14860.

The pathway described above: Fatty acid metabolism - Janibacter sp. YB324
KEGG pathway jay01212
Class: Pathway map

[Modules complete in this genome]
- beta-Oxidation, acyl-CoA synthesis (M00086)
- Fatty acid biosynthesis, initiation (M00082)
- beta-Oxidation (M00087)
